# Cardiolipin Biosynthesis CL(i-13:0/i-13:0/i-16:0/18:2(9Z,11Z)) (SMP0057386, PW058307)

Organism: Homo sapiens
Category: Disease

## Summary
Cardiolipin (CL) is an important component of the inner mitochondrial membrane where it constitutes about 20% of the total lipid composition. It is essential for the optimal function of numerous enzymes that are involved in mitochondrial energy metabolism. (Wikipedia) Cardiolipin biosynthesis occurs mainly in the mitochondria, but there also exists an alternative synthesis route for CDP-diacylglycerol that takes place in the endoplasmic reticulum. This second route may supplement this pathway. All membrane-localized enzymes are coloured dark green in the image. First, dihydroxyacetone phosphate (or glycerone phosphate) from glycolysis is used by the cytosolic enzyme glycerol-3-phosphate dehydrogenase [NAD(+)] to synthesize sn-glycerol 3-phosphate. Second, the mitochondrial outer membrane enzyme glycerol-3-phosphate acyltransferase esterifies an acyl-group to the sn-1 position of sn-glycerol 3-phosphate to form 1-acyl-sn-glycerol 3-phosphate (lysophosphatidic acid or LPA). Third, the enzyme 1-acyl-sn-glycerol-3-phosphate acyltransferase converts LPA into phosphatidic acid (PA or 1,2-diacyl-sn-glycerol 3-phosphate) by esterifying an acyl-group to the sn-2 position of the glycerol backbone. PA is then transferred to the inner mitochondrial membrane to continue cardiolipin synthesis. Fourth, magnesium-dependent phosphatidate cytidylyltransferase catalyzes the conversion of PA into CDP-diacylglycerol. Fifth, CDP-diacylglycerol--glycerol-3-phosphate 3-phosphatidyltransferase synthesizes phosphatidylglycerophosphate (PGP). Sixth, phosphatidylglycerophosphatase and protein-tyrosine phosphatase dephosphorylates PGP to form phosphatidylglycerol (PG). Last, cardiolipin synthase catalyzes the synthesis of cardiolipin by transferring a phosphatidyl group from a second CDP-diacylglycerol to PG. It requires a divalent metal cation cofactor. Newly synthesized cardiolipins undergo remodeling, a process carried out by the enzyme tafazzin. A mutated tafazzin gene disrupts this post-synthetic remodeling and causes Barth syndrome (BTHS), an X-linked human disease (PMID: 16973164). BTHS patients seem to lack acyl specificity and consequently, many potential cardiolipin species can exist (PMID: 16226238).

## Reactions and transport
1. NADH + Dihydroxyacetone phosphate + Hydrogen Ion => NAD + Glycerol 3-phosphate; catalyst: Glycerol-3-phosphate dehydrogenase [NAD(+)], cytoplasmic (GPD1)
2. Isotridecanoyl-CoA + Glycerol 3-phosphate => Coenzyme A + LPA(i-13:0/0:0); catalyst: Glycerol-3-phosphate acyltransferase 1, mitochondrial (GPAM)
3. LPA(i-13:0/0:0) + Isotridecanoyl-CoA => Coenzyme A + PA(i-13:0/i-13:0); catalyst: 1-acyl-sn-glycerol-3-phosphate acyltransferase epsilon (AGPAT5)
4. Cytidine triphosphate + PA(i-13:0/i-13:0) => CDP-DG(i-13:0/i-13:0) + Pyrophosphate; catalyst: Phosphatidate cytidylyltransferase 2 (CDS2); EC 2.7.7.41
5. CDP-DG(i-13:0/i-13:0) + Glycerol 3-phosphate => Cytidine monophosphate + PGP(i-13:0/i-13:0); catalyst: CDP-diacylglycerol--glycerol-3-phosphate 3-phosphatidyltransferase, mitochondrial (PGS1); EC 2.7.8.5
6. Water + PGP(i-13:0/i-13:0) => Phosphate + PG(i-13:0/i-13:0); catalyst: Phosphatidylglycerophosphatase and protein-tyrosine phosphatase 1 (PTPMT1)
7. CDP-DG(i-16:0/18:2(9Z,11Z)) + PG(i-13:0/i-13:0) => Cytidine monophosphate + CL(i-13:0/i-13:0/i-16:0/18:2(9Z,11Z)); catalyst: Cardiolipin synthase (CRLS1)

## Linked pathways
Glycolysis via Dihydroxyacetone phosphate

## Proteins
Phosphatidate cytidylyltransferase 2 (CDS2, O95674); Cardiolipin synthase (CRLS1, Q9UJA2); CDP-diacylglycerol--glycerol-3-phosphate 3-phosphatidyltransferase, mitochondrial (PGS1, Q32NB8); Glycerol-3-phosphate acyltransferase 1, mitochondrial (GPAM, Q9HCL2); Glycerol-3-phosphate dehydrogenase [NAD(+)], cytoplasmic (GPD1, P21695); Phosphatidylglycerophosphatase and protein-tyrosine phosphatase 1 (PTPMT1, Q8WUK0); 1-acyl-sn-glycerol-3-phosphate acyltransferase epsilon (AGPAT5, Q9NUQ2)

## Metabolites
CDP-DG(i-13:0/i-13:0); CDP-DG(i-16:0/18:2(9Z,11Z)); CL(i-13:0/i-13:0/i-16:0/18:2(9Z,11Z)); Coenzyme A; Cytidine monophosphate; Cytidine triphosphate; Dihydroxyacetone phosphate; Glycerol 3-phosphate; Hydrogen Ion; Isotridecanoyl-CoA; LPA(i-13:0/0:0); NAD; NADH; PA(i-13:0/i-13:0); PG(i-13:0/i-13:0); PGP(i-13:0/i-13:0); Phosphate; Pyrophosphate; Water

## References
PMID 16678169, PMID 21173190, PMID 22409430, PMID 18238778, PMID 16460752, PMID 24549054, PMID 7772607, PMID 14702039, PMID 17974005